84110.0 (lanl/friendlyNets): Valine, leucine and isoleucine degradation
Organism: Slackia heliotrinireducens
4 reactions and 2 genes.
The model file names no subsystems; reactions are grouped by the subsystem or pathway that their identifiers have in BiGG, VMH, KEGG or MetaCyc, so a group may be only a fragment of its pathway.

1. (2S,3S)-3-hydroxy-2-methylbutanoyl-CoA:NAD+ oxidoreductase (rxn02933_c0), EC 1.1.1.178, 1.1.1.35
   2-methyl-3-hydroxy-butyryl-CoA + NAD <=> 2-Methylacetoacetyl-CoA + NADH + H+  (cytosol)
   Genes: VEG98766.1

2. L-Isoleucine:2-oxoglutarate aminotransferase (rxn01575_c0), EC 2.6.1.42
   L-Isoleucine + 2-Oxoglutarate <=> 3MOP + L-Glutamate  (cytosol)
   Genes: VEH00546.1

3. L-Valine:2-oxoglutarate aminotransferase (rxn00903_c0), EC 2.6.1.42, 2.6.1.6
   L-Valine + 2-Oxoglutarate <=> L-Glutamate + 3-Methyl-2-oxobutanoate  (cytosol)
   Genes: VEH00546.1

4. L-Leucine:2-oxoglutarate aminotransferase (rxn00806_c0), EC 2.6.1.42, 2.6.1.6, 2.6.1.67
   2-Oxoglutarate + L-Leucine <=> 4MOP + L-Glutamate  (cytosol)
   Genes: VEH00546.1